Fatty Acid Degradation in an organism or community that the file does not name
Subsystem of P1_B7 (Mvgnu/glyclact), a genome-scale metabolic model of an organism or community that the file does not name. It holds 3 reactions and 1 gene.
The model file names no subsystems; reactions are grouped by the subsystem or pathway that their identifiers have in BiGG, VMH, KEGG or MetaCyc, so a group may be only a fragment of its pathway.

1. Acyl-CoA dehydrogenase (hexanoyl-CoA), EC 1.3.1.44
   H+ + Trans-Hex-2-enoyl-CoA + Nicotinamide adenine dinucleotide - reduced <-> Hexanoyl-CoA (n-C6:0CoA) + Nicotinamide adenine dinucleotide  (cytosol)
   Genes: OAECIDCC_03773

2. Acyl-CoA dehydrogenase (octanoyl-CoA), EC 1.3.99.3
   Nicotinamide adenine dinucleotide + Octanoyl-CoA (n-C8:0CoA) <-> H+ + Nicotinamide adenine dinucleotide - reduced + Trans-Oct-2-enoyl-CoA  (cytosol)
   Genes: OAECIDCC_03773

3. Acyl-CoA dehydrogenase (tetradecanoyl-CoA), EC 1.3.99.3
   Nicotinamide adenine dinucleotide + Tetradecanoyl-CoA (n-C14:0CoA) <-> H+ + Nicotinamide adenine dinucleotide - reduced + Trans-Tetradec-2-enoyl-CoA  (cytosol)
   Genes: OAECIDCC_03773